diacylglycerol and triacylglycerol biosynthesis in an organism or community that the file does not name
Subsystem of Mergem of draft translated to metanetx (mergem v1.1.0) (natJimenez/eukaryo_methods), a genome-scale metabolic model of an organism or community that the file does not name. It holds 4 reactions and 43 genes.
The model file names no subsystems; reactions are grouped by the subsystem or pathway that their identifiers have in BiGG, VMH, KEGG or MetaCyc, so a group may be only a fragment of its pathway.

1. acyl-CoA:sn-glycerol-3-phosphate 1-O-acyltransferase (MNXR118318)
   an acyl-CoA + sn-glycerol 3-phosphate -> a 1-acyl-sn-glycerol 3-phosphate + CoA  (cytosol)
   Genes: gp_EGW__ZERO____THREE____THREE____EIGHT____SIX______FOUR____SIX______ONE__ or gp_EGW__ONE____ONE____TWO____FOUR____SEVEN______FOUR____SIX______ONE__ or gp_EGW__ZERO____FOUR____NINE____SEVEN____FOUR______FOUR____SIX______ONE__ or gp_EGV__NINE____FIVE____ZERO____THREE____ZERO______FOUR____SIX______ONE__

2. acyl-CoA:1-acyl-sn-glycerol-3-phosphate 2-O-acyltransferase (MNXR119814)
   an acyl-CoA + a 1-acyl-sn-glycerol 3-phosphate -> a 1,2-diacyl-sn-glycerol 3-phosphate + CoA  (cytosol)
   Genes: gp_EGV__NINE____EIGHT____ZERO____SIX____ONE______FOUR____SIX______ONE__ or gp_EGW__ZERO____ZERO____FIVE____FIVE____SIX______FOUR____SIX______ONE__ or gp_EGV__NINE____EIGHT____THREE____ONE____NINE______FOUR____SIX______ONE__ or gp_EGW__ZERO____SEVEN____THREE____SEVEN____TWO______FOUR____SIX______ONE__ or gp_EGW__ONE____ONE____THREE____SEVEN____THREE______FOUR____SIX______ONE__ or gp_EGV__NINE____FIVE____TWO____FIVE____ONE______FOUR____SIX______ONE__ or gp_EGW__ONE____ONE____TWO____FOUR____SEVEN______FOUR____SIX______ONE__ or gp_EGW__ZERO____EIGHT____THREE____FIVE____ONE______FOUR____SIX______ONE__ or gp_EGW__ONE____FOUR____SEVEN____SEVEN____TWO______FOUR____SIX______ONE__ or gp_EGW__ZERO____FIVE____SEVEN____FOUR____SEVEN______FOUR____SIX______ONE__ or gp_EGW__ZERO____SEVEN____THREE____SEVEN____THREE______FOUR____SIX______ONE__ or gp_EGW__ZERO____FOUR____ZERO____EIGHT____EIGHT______FOUR____SIX______ONE__ or gp_EGV__NINE____EIGHT____FIVE____FIVE____SIX______FOUR____SIX______ONE__ or gp_EGV__NINE____TWO____ZERO____ONE____SIX______FOUR____SIX______ONE__ or gp_EGV__NINE____FIVE____ZERO____THREE____ZERO______FOUR____SIX______ONE__ or gp_EGV__NINE____FOUR____TWO____FOUR____EIGHT______FOUR____SIX______ONE__ or gp_EGW__ZERO____FOUR____SEVEN____THREE____FIVE______FOUR____SIX______ONE__ or gp_EGV__NINE____EIGHT____SIX____NINE____NINE______FOUR____SIX______ONE__ or gp_EGW__ONE____TWO____NINE____ZERO____FOUR______FOUR____SIX______ONE__ or gp_EGV__NINE____THREE____ONE____SIX____FIVE______FOUR____SIX______ONE__ or gp_EGV__NINE____NINE____TWO____TWO____EIGHT______FOUR____SIX______ONE__

3. phosphatidate phosphatase (MNXR116128)
   a 1,2-diacyl-sn-glycerol 3-phosphate + H2O -> a 1,2-diacyl-sn-glycerol + phosphate  (cytosol)
   Genes: gp_EGW__ONE____TWO____ONE____SIX____SEVEN______FOUR____SIX______ONE__ or gp_EGW__ZERO____TWO____EIGHT____THREE____NINE______FOUR____SIX______ONE__ or gp_EGV__NINE____ONE____SEVEN____ONE____TWO______FOUR____SIX______ONE__ or gp_EGW__ONE____THREE____FIVE____SIX____ONE______FOUR____SIX______ONE__ or gp_EGV__NINE____THREE____ONE____ZERO____ONE______FOUR____SIX______ONE__ or gp_EGV__NINE____NINE____FOUR____FIVE____TWO______FOUR____SIX______ONE__ or gp_EGV__NINE____FOUR____SIX____SIX____FOUR______FOUR____SIX______ONE__ or gp_EGV__NINE____THREE____TWO____ZERO____EIGHT______FOUR____SIX______ONE__ or gp_EGV__NINE____SIX____ONE____SEVEN____TWO______FOUR____SIX______ONE__ or gp_EGV__NINE____SIX____NINE____FOUR____SIX______FOUR____SIX______ONE__ or gp_EGV__NINE____SIX____NINE____FOUR____THREE______FOUR____SIX______ONE__ or gp_EGW__ZERO____ONE____SIX____ZERO____ZERO______FOUR____SIX______ONE__ or gp_EGW__ZERO____EIGHT____FOUR____NINE____THREE______FOUR____SIX______ONE__ or gp_EGV__NINE____NINE____FOUR____SEVEN____ONE______FOUR____SIX______ONE__ or gp_EGW__ZERO____FIVE____SEVEN____ZERO____NINE______FOUR____SIX______ONE__

4. diacylglycerol O-acyltransferase (MNXR147589)
   an acyl-CoA + a 1,2-diacyl-sn-glycerol -> a triacyl-sn-glycerol + CoA  (cytosol)
   Genes: gp_EGV__NINE____TWO____SEVEN____ZERO____EIGHT______FOUR____SIX______ONE__ or gp_EGV__NINE____NINE____TWO____FIVE____THREE______FOUR____SIX______ONE__ or gp_EGW__ZERO____ONE____EIGHT____SIX____FOUR______FOUR____SIX______ONE__ or gp_EGW__ONE____THREE____ONE____SIX____SEVEN______FOUR____SIX______ONE__ or gp_EGV__NINE____TWO____THREE____ONE____SEVEN______FOUR____SIX______ONE__